KBase model GCF_000736415.1: Pentose and glucuronate interconversions
Organism: Campylobacter iguaniorum
3 reactions and 3 genes.
The model file names no subsystems; reactions are grouped by the subsystem or pathway that their identifiers have in BiGG, VMH, KEGG or MetaCyc, so a group may be only a fragment of its pathway.

1. UTP:alpha-D-glucose-1-phosphate uridylyltransferase (rxn00213_c0), EC 2.7.7.9
   UTP + Glucose-1-phosphate <-> PPi + UDP-glucose  (cytosol)
   Genes: CIG1485E_RS02445

2. UDP-glucose:NAD+ 6-oxidoreductase (rxn00211_c0), EC 1.1.1.22
   H2O + 2 NAD + UDP-glucose <-> 2 NADH + 3 H+ + UDPglucuronate  (cytosol)
   Genes: CIG1485E_RS00330

3. L-Arabitol:NADP+ 1-oxidoreductase (rxn01291_c0), EC 1.1.1.21
   NADP + L-Lyxitol <-> NADPH + H+ + L-Arabinose  (cytosol)
   Genes: CIG1485E_RS07105

Genes: CIG1485E_RS00330, CIG1485E_RS02445, CIG1485E_RS07105